Cysteine and methionine metabolism in Sneathia vaginalis
Subsystem of KBase model GCF_000973085.1, a genome-scale metabolic model of Sneathia vaginalis. It holds 5 reactions and 4 genes.
The model file names no subsystems; reactions are grouped by the subsystem or pathway that their identifiers have in BiGG, VMH, KEGG or MetaCyc, so a group may be only a fragment of its pathway.

1. L-Cysteine hydrogen-sulfide-lyase (deaminating; pyruvate-forming) (rxn00566_c0), EC 4.1.99.1, 4.4.1.1, 4.4.1.28
   H2O + L-Cysteine <=> NH3 + Pyruvate + H+ + H2S  (cytosol)
   Genes: VC03_RS04285

2. S-Adenosyl-L-homocysteine hydrolase (rxn00141_c0), EC 3.3.1.1
   H2O + S-Adenosyl-homocysteine => Homocysteine + Adenosine  (cytosol)

3. 5-Methyltetrahydropteroyltri-L-glutamate:L-homocysteine S-methyltransferase (rxn03052_c0), EC 2.1.1.14
   Homocysteine + 5-Methyltetrahydropteroyltri-L-glutamate <=> L-Methionine + Tetrahydropteroyltri-L-glutamate  (cytosol)
   Genes: VC03_RS00165

4. ATP:L-methionine S-adenosyltransferase (rxn00126_c0), EC 2.5.1.6
   H2O + ATP + L-Methionine => Phosphate + PPi + S-Adenosyl-L-methionine + H+  (cytosol)
   Genes: metK [VC03_RS04775]

5. L-methionine:oxidized-thioredoxin S-oxidoreductase (rxn06077_c0), EC 1.8.4.13, 1.8.4.14
   H2O + L-Methionine + trdox <=> L-Methionine S-oxide + trdrd  (cytosol)
   Genes: msrA [VC03_RS01205]